KBase model GCF_000376585.1: Reactions with no subsystem (part 1 of 2)
Organism: Wolbachia endosymbiont of Drosophila simulans wNo
193 reactions and 127 genes.

1. citrate hydroxymutase, EC 4.2.1.3
   Citrate ⇌ Isocitrate  (cytosol)
   Genes: WNO_RS03385
   KEGG R01324

2. [Acyl-carrier-protein] acetyltransferase
   CoA + Myristoyl-ACP ⇌ Myristoyl-CoA + ACP  (cytosol)
   Genes: WNO_RS01255

3. myristoyl-glycerol-3-phosphate O-acyltransferase, EC 2.3.1.15
   Glycerol-3-phosphate + Myristoyl-CoA → CoA + 1-tetradecanoyl-sn-glycerol 3-phosphate  (cytosol)
   Genes: WNO_RS04040 and WNO_RS03910

4. myristoyl-1-acylglycerol-3-phosphate O-acyltransferase, EC 2.3.1.51
   H+ + Myristoyl-CoA + 1-tetradecanoyl-sn-glycerol 3-phosphate → CoA + 1,2-ditetradecanoyl-sn-glycerol 3-phosphate  (cytosol)
   Genes: WNO_RS03530

5. stearyl-ACP:[acyl-carrier-protein] transferase, EC 2.3.1.3
   CoA + H+ + Octodecanoyl-ACP ⇌ strcoa + ACP  (cytosol)
   Genes: WNO_RS01255

6. stearoyl-1-acylglycerol-3-phosphate O-acyltransferase, EC 2.3.1.51
   H+ + strcoa + 1-octadecanoyl-sn-glycerol 3-phosphate → CoA + 1,2-dioctadecanoyl-sn-glycerol 3-phosphate  (cytosol)
   Genes: WNO_RS03530

7. 13-methyl-tetra-decanoyl-ACP:[acyl-carrier-protein] transferase, EC 2.3.1.0
   CoA + 2 H+ + 13-methyl-tetra-decanoyl-ACP ⇌ fa3coa + ACP  (cytosol)
   Genes: WNO_RS01255

8. isopentadecanoyl-glycerol-3-phosphate O-acyltransferase, EC 2.3.1.15
   Glycerol-3-phosphate + fa3coa → CoA + 1-isopentadecanoyl-sn-glycerol 3-phosphate  (cytosol)
   Genes: WNO_RS04040 and WNO_RS03910

9. isopentadecanoyl-1-acylglycerol-3-phosphate O-acyltransferase, EC 2.3.1.51
   fa3coa + 1-isopentadecanoyl-sn-glycerol 3-phosphate → CoA + H+ + 1,2-diisopentadecanoyl-sn-glycerol 3-phosphate  (cytosol)
   Genes: WNO_RS03530

10. isopentadecanoyl-Diacylglycerol kinase, EC 2.7.1.107
   ATP + 1,2-Diisopentadecanoyl-sn-glycerol ⇌ ADP + 1,2-diisopentadecanoyl-sn-glycerol 3-phosphate  (cytosol)
   Genes: WNO_RS03730

11. isopentadecanoyl-phosphatidate cytidylyltransferase, EC 2.7.7.41
   CTP + 1,2-diisopentadecanoyl-sn-glycerol 3-phosphate ⇌ PPi + H+ + CDP-1,2-diisopentadecanoylglycerol  (cytosol)
   Genes: WNO_RS00500

12. isopentadecanoyl-CDPdiacylglycerol:sn-glycerol-3-phosphate 3-phosphatidyltransferase, EC 2.7.8.5
   Glycerol-3-phosphate + CDP-1,2-diisopentadecanoylglycerol ⇌ CMP + Diisopentadecanoylphosphatidylglycerophosphate  (cytosol)
   Genes: WNO_RS04495

13. isopentadecanoyl-Phosphatidylglycerophosphate phosphohydrolase, EC 3.1.3.27
   H2O + Diisopentadecanoylphosphatidylglycerophosphate → Phosphate + H+ + Diisopentadecanoylphosphatidylglycerol  (cytosol)
   Genes: WNO_RS01510

14. isopentadecanoyl-CDPdiacylglycerol-serine O-phosphatidyltransferase, EC 2.7.8.8
   L-Serine + CDP-1,2-diisopentadecanoylglycerol → CMP + 2 H+ + Diisopentadecanoylphosphatidylserine  (cytosol)
   Genes: WNO_RS04055

15. isopentadecanoyl-phosphatidylserine decarboxylase, EC 4.1.1.65
   2 H+ + Diisopentadecanoylphosphatidylserine ⇌ CO2 + Diisopentadecanoylphosphatidylethanolamine  (cytosol)
   Genes: WNO_RS04060

16. 2-methylbutanoyl-CoA:[acyl-carrier-protein] transferase, EC 2.3.1.0
   2-Methylbutyryl-CoA + ACP ⇌ CoA + H+ + 2-methylbutyryl-ACP  (cytosol)
   Genes: WNO_RS01255

17. 4-methyl-3-oxo-hexanoyl-ACP:malonyl-[acyl-carrier-protein] C-acyltransferase (decarboxylating), EC 2.3.1.0
   Malonyl-acyl-carrierprotein- + 2-methylbutyryl-ACP → CO2 + ACP + 4-methyl-3-oxo-hexanoyl-ACP  (cytosol)
   Genes: WNO_RS03905 and WNO_RS02195

18. 2-methylpropionyl-CoA:[acyl-carrier-protein] transferase, EC 2.3.1.0
   Isobutyryl-CoA + ACP ⇌ CoA + H+ + isobutyryl-ACP  (cytosol)
   Genes: WNO_RS01255

19. 2-methylpropionyl-ACP:malonyl-[acyl-carrier-protein] C-acyltransferase (decarboxylating), EC 2.3.1.0
   Malonyl-acyl-carrierprotein- + isobutyryl-ACP → CO2 + ACP + 4-methyl-3-oxo-pentanoyl-ACP  (cytosol)
   Genes: WNO_RS03905 and WNO_RS02195

20. 14-methyl-hexa-decanoyl-ACP:[acyl-carrier-protein] transferase, EC 2.3.1.0
   CoA + 2 H+ + 14-methyl-hexa-decanoyl-ACP ⇌ fa12coa + ACP  (cytosol)
   Genes: WNO_RS01255

21. anteisoheptadecanoyl-1-acylglycerol-3-phosphate O-acyltransferase, EC 2.3.1.51
   fa12coa + 1-anteisoheptadecanoyl-sn-glycerol 3-phosphate → CoA + H+ + 1,2-dianteisoheptadecanoyl-sn-glycerol 3-phosphate  (cytosol)
   Genes: WNO_RS03530

22. anteisoheptadecanoyl-Diacylglycerol kinase, EC 2.7.1.107
   ATP + 1,2-Dianteisoheptadecanoyl-sn-glycerol ⇌ ADP + 1,2-dianteisoheptadecanoyl-sn-glycerol 3-phosphate  (cytosol)
   Genes: WNO_RS03730

23. anteisoheptadecanoyl-phosphatidate cytidylyltransferase, EC 2.7.7.41
   CTP + 1,2-dianteisoheptadecanoyl-sn-glycerol 3-phosphate ⇌ PPi + H+ + CDP-1,2-dianteisoheptadecanoylglycerol  (cytosol)
   Genes: WNO_RS00500

24. anteisoheptadecanoyl-CDPdiacylglycerol-serine O-phosphatidyltransferase, EC 2.7.8.8
   L-Serine + CDP-1,2-dianteisoheptadecanoylglycerol → CMP + 2 H+ + Dianteisoheptadecanoylphosphatidylserine  (cytosol)
   Genes: WNO_RS04055

25. anteisoheptadecanoyl-phosphatidylserine decarboxylase, EC 4.1.1.65
   2 H+ + Dianteisoheptadecanoylphosphatidylserine ⇌ CO2 + Dianteisoheptadecanoylphosphatidylethanolamine  (cytosol)
   Genes: WNO_RS04060

26. GramNegativeBiomass auto biomass
   35.5403 H2O + 40.1102 ATP + 0.00309647 NAD + 0.00309647 NADP + 0.00309647 CoA + 0.00309647 FAD + 0.00309647 Pyridoxal phosphate + 0.00309647 S-Adenosyl-L-methionine + 0.219088 L-Glutamate + 0.00309647 Heme + 0.00309647 Mn2+ + 0.50987 Glycine + 0.00309647 Zn2+ + 0.427934 L-Alanine + 0.135407 GTP + 0.285438 L-Lysine + 0.200831 L-Aspartate + 0.00309647 GSH + 0.00309647 Sulfate + 0.246697 L-Arginine + 0.0841036 CTP + 0.219088 L-Glutamine + 0.179456 L-Serine + 0.00309647 TPP + 0.00309647 Cu2+ + 0.127801 L-Methionine + 0.0908319 UTP + 0.00309647 Ca2+ + 0.0472019 L-Tryptophan + 0.154519 L-Phenylalanine + 0.120677 L-Tyrosine + 0.0761465 L-Cysteine + 0.00309647 Tetrahydrofolate + 0.00309647 Cl- + 0.375389 L-Leucine + 0.0211508 dATP + 0.00309647 Putrescine + 0.0792636 L-Histidine + 0.184355 L-Proline + 0.200831 L-Asparagine + 0.00309647 Co2+ + 0.352233 L-Valine + 0.211073 L-Threonine + 0.00309647 Calomide + 0.00309647 10-Formyltetrahydrofolate + 0.00309647 K+ + 0.00309647 Riboflavin + 0.0108959 dGTP + 0.00309647 Mg + 0.00309647 Spermidine + 0.241799 L-Isoleucine + 0.00309647 5-Methyltetrahydrofolate + 0.0108959 dCTP + 0.0211508 TTP + 0.00309647 Siroheme + 0.0250106 Bactoprenyl diphosphate + 0.00309647 Fe2+ + 0.00309647 fe3 + 0.00309647 ACP + 0.00309647 2-Demethylmenaquinone 8 + 0.0250106 core oligosaccharide lipid A + 0.00309647 Menaquinone 8 + 0.010648 phosphatidylethanolamine dioctadecanoyl + 0.010648 Phosphatidylglycerol dioctadecanoyl + 0.00309647 Ubiquinone-8 + 0.0250106 Peptidoglycan polymer (n subunits) + 0.010648 Diisoheptadecanoylphosphatidylethanolamine + 0.010648 Dianteisoheptadecanoylphosphatidylethanolamine + 0.010648 Diisoheptadecanoylphosphatidylglycerol + 0.010648 Dianteisoheptadecanoylphosphatidylglycerol + 0.010648 Stearoylcardiolipin (B. subtilis) + 0.010648 Isoheptadecanoylcardiolipin (B. subtilis) + 0.010648 Anteisoheptadecanoylcardiolipin (B. subtilis) + Protein biosynthesis + DNA replication + RNA transcription → 40 ADP + 39.9969 Phosphate + 0.484611 PPi + 40 H+ + 0.00309647 Dimethylbenzimidazole + 0.00309647 Cobinamide + Biomass + 0.00309647 apo-ACP + 0.0250106 Peptidoglycan polymer (n-1 subunits)  (cytosol)

27. Peptidoglycan subunit synthesis
   Undecaprenyl-diphospho-N-acetylmuramoyl--N-acetylglucosamine-L-ala-D-glu-meso-2-6-diaminopimeloyl-D-ala-D-ala + Peptidoglycan polymer (n-1 subunits) → Bactoprenyl diphosphate + Peptidoglycan polymer (n subunits)  (cytosol)

28. anteisoheptadecanoyl-CDPdiacylglycerol:sn-glycerol-3-phosphate 3-phosphatidyltransferase, EC 2.7.8.5
   Glycerol-3-phosphate + CDP-1,2-dianteisoheptadecanoylglycerol ⇌ CMP + Dianteisoheptadecanoylphosphatidylglycerophosphate  (cytosol)
   Genes: WNO_RS04495

29. anteisoheptadecanoyl-Phosphatidylglycerophosphate phosphohydrolase, EC 3.1.3.27
   H2O + Dianteisoheptadecanoylphosphatidylglycerophosphate → Phosphate + H+ + Dianteisoheptadecanoylphosphatidylglycerol  (cytosol)
   Genes: WNO_RS01510

30. anteisoheptadecanoyl-cardiolipin synthase
   2 Dianteisoheptadecanoylphosphatidylglycerol → Glycerol + Anteisoheptadecanoylcardiolipin (B. subtilis)  (cytosol)

31. anteisoheptadecanoyl-glycerol-3-phosphate O-acyltransferase, EC 2.3.1.15
   Glycerol-3-phosphate + fa12coa → CoA + 1-anteisoheptadecanoyl-sn-glycerol 3-phosphate  (cytosol)
   Genes: WNO_RS04040 and WNO_RS03910

32. 12-methyl-tetra-decanoyl-ACP:[acyl-carrier-protein] transferase, EC 2.3.1.0
   CoA + 2 H+ + 12-methyl-tetra-decanoyl-ACP ⇌ fa4coa + ACP  (cytosol)
   Genes: WNO_RS01255

33. anteisopentadecanoyl-glycerol-3-phosphate O-acyltransferase, EC 2.3.1.15
   Glycerol-3-phosphate + fa4coa → CoA + 1-anteisopentadecanoyl-sn-glycerol 3-phosphate  (cytosol)
   Genes: WNO_RS04040 and WNO_RS03910

34. anteisopentadecanoyl-1-acylglycerol-3-phosphate O-acyltransferase, EC 2.3.1.51
   fa4coa + 1-anteisopentadecanoyl-sn-glycerol 3-phosphate → CoA + H+ + 1,2-dianteisopentadecanoyl-sn-glycerol 3-phosphate  (cytosol)
   Genes: WNO_RS03530

35. anteisopentadecanoyl-phosphatidate cytidylyltransferase, EC 2.7.7.41
   CTP + 1,2-dianteisopentadecanoyl-sn-glycerol 3-phosphate ⇌ PPi + H+ + CDP-1,2-dianteisopentadecanoylglycerol  (cytosol)
   Genes: WNO_RS00500

36. anteisopentadecanoyl-CDPdiacylglycerol-serine O-phosphatidyltransferase, EC 2.7.8.8
   L-Serine + CDP-1,2-dianteisopentadecanoylglycerol → CMP + 2 H+ + Dianteisopentadecanoylphosphatidylserine  (cytosol)
   Genes: WNO_RS04055

37. anteisopentadecanoyl-phosphatidylserine decarboxylase, EC 4.1.1.65
   2 H+ + Dianteisopentadecanoylphosphatidylserine ⇌ CO2 + Dianteisopentadecanoylphosphatidylethanolamine  (cytosol)
   Genes: WNO_RS04060

38. anteisopentadecanoyl-CDPdiacylglycerol:sn-glycerol-3-phosphate 3-phosphatidyltransferase, EC 2.7.8.5
   Glycerol-3-phosphate + CDP-1,2-dianteisopentadecanoylglycerol ⇌ CMP + Dianteisopentadecanoylphosphatidylglycerophosphate  (cytosol)
   Genes: WNO_RS04495

39. anteisopentadecanoyl-Phosphatidylglycerophosphate phosphohydrolase, EC 3.1.3.27
   H2O + Dianteisopentadecanoylphosphatidylglycerophosphate → Phosphate + H+ + Dianteisopentadecanoylphosphatidylglycerol  (cytosol)
   Genes: WNO_RS01510

40. anteisopentadecanoyl-Diacylglycerol kinase, EC 2.7.1.107
   ATP + 1,2-Dianteisopentadecanoyl-sn-glycerol ⇌ ADP + 1,2-dianteisopentadecanoyl-sn-glycerol 3-phosphate  (cytosol)
   Genes: WNO_RS03730

41. 12-methyl-tridecanoyl-ACP:[acyl-carrier-protein] transferase, EC 2.3.1.0
   CoA + 2 H+ + 12-methyl-tridecanoyl-ACP ⇌ fa1coa + ACP  (cytosol)
   Genes: WNO_RS01255

42. isotetradecanoyl-1-acylglycerol-3-phosphate O-acyltransferase, EC 2.3.1.51
   fa1coa + 1-isotetradecanoyl-sn-glycerol 3-phosphate → CoA + H+ + 1,2-diisotetradecanoyl-sn-glycerol 3-phosphate  (cytosol)
   Genes: WNO_RS03530

43. isotetradecanoyl-phosphatidate cytidylyltransferase, EC 2.7.7.41
   CTP + 1,2-diisotetradecanoyl-sn-glycerol 3-phosphate ⇌ PPi + H+ + CDP-1,2-diisotetradecanoylglycerol  (cytosol)
   Genes: WNO_RS00500

44. isotetradecanoyl-CDPdiacylglycerol-serine O-phosphatidyltransferase, EC 2.7.8.8
   L-Serine + CDP-1,2-diisotetradecanoylglycerol → CMP + 2 H+ + Diisotetradecanoylphosphatidylserine  (cytosol)
   Genes: WNO_RS04055

45. isotetradecanoyl-phosphatidylserine decarboxylase, EC 4.1.1.65
   2 H+ + Diisotetradecanoylphosphatidylserine ⇌ CO2 + Diisotetradecanoylphosphatidylethanolamine  (cytosol)
   Genes: WNO_RS04060

46. isotetradecanoyl-CDPdiacylglycerol:sn-glycerol-3-phosphate 3-phosphatidyltransferase, EC 2.7.8.5
   Glycerol-3-phosphate + CDP-1,2-diisotetradecanoylglycerol ⇌ CMP + Diisotetradecanoylphosphatidylglycerophosphate  (cytosol)
   Genes: WNO_RS04495

47. isotetradecanoyl-Phosphatidylglycerophosphate phosphohydrolase, EC 3.1.3.27
   H2O + Diisotetradecanoylphosphatidylglycerophosphate → Phosphate + H+ + Diisotetradecanoylphosphatidylglycerol  (cytosol)
   Genes: WNO_RS01510

48. isotetradecanoyl-Diacylglycerol kinase, EC 2.7.1.107
   ATP + 1,2-Diisotetradecanoyl-sn-glycerol ⇌ ADP + 1,2-diisotetradecanoyl-sn-glycerol 3-phosphate  (cytosol)
   Genes: WNO_RS03730

49. isotetradecanoyl-glycerol-3-phosphate O-acyltransferase, EC 2.3.1.15
   Glycerol-3-phosphate + fa1coa → CoA + 1-isotetradecanoyl-sn-glycerol 3-phosphate  (cytosol)
   Genes: WNO_RS04040 and WNO_RS03910

50. 15-methyl-hexa-decanoyl-ACP:[acyl-carrier-protein] transferase, EC 2.3.1.0
   CoA + 2 H+ + 15-methyl-hexa-decanoyl-ACP ⇌ fa11coa + ACP  (cytosol)
   Genes: WNO_RS01255

51. isoheptadecanoyl-glycerol-3-phosphate O-acyltransferase, EC 2.3.1.15
   Glycerol-3-phosphate + fa11coa → CoA + 1-isoheptadecanoyl-sn-glycerol 3-phosphate  (cytosol)
   Genes: WNO_RS04040 and WNO_RS03910

52. isoheptadecanoyl-1-acylglycerol-3-phosphate O-acyltransferase, EC 2.3.1.51
   fa11coa + 1-isoheptadecanoyl-sn-glycerol 3-phosphate → CoA + H+ + 1,2-diisoheptadecanoyl-sn-glycerol 3-phosphate  (cytosol)
   Genes: WNO_RS03530

53. isoheptadecanoyl-Diacylglycerol kinase, EC 2.7.1.107
   ATP + 1,2-Diisoheptadecanoyl-sn-glycerol ⇌ ADP + 1,2-diisoheptadecanoyl-sn-glycerol 3-phosphate  (cytosol)
   Genes: WNO_RS03730

54. isoheptadecanoyl-phosphatidate cytidylyltransferase, EC 2.7.7.41
   CTP + 1,2-diisoheptadecanoyl-sn-glycerol 3-phosphate ⇌ PPi + H+ + CDP-1,2-diisoheptadecanoylglycerol  (cytosol)
   Genes: WNO_RS00500

55. isoheptadecanoyl-CDPdiacylglycerol-serine O-phosphatidyltransferase, EC 2.7.8.8
   L-Serine + CDP-1,2-diisoheptadecanoylglycerol → CMP + 2 H+ + Diisoheptadecanoylphosphatidylserine  (cytosol)
   Genes: WNO_RS04055

56. isoheptadecanoyl-phosphatidylserine decarboxylase, EC 4.1.1.65
   2 H+ + Diisoheptadecanoylphosphatidylserine ⇌ CO2 + Diisoheptadecanoylphosphatidylethanolamine  (cytosol)
   Genes: WNO_RS04060

57. isoheptadecanoyl-CDPdiacylglycerol:sn-glycerol-3-phosphate 3-phosphatidyltransferase, EC 2.7.8.5
   Glycerol-3-phosphate + CDP-1,2-diisoheptadecanoylglycerol ⇌ CMP + Diisoheptadecanoylphosphatidylglycerophosphate  (cytosol)
   Genes: WNO_RS04495

58. isoheptadecanoyl-Phosphatidylglycerophosphate phosphohydrolase, EC 3.1.3.27
   H2O + Diisoheptadecanoylphosphatidylglycerophosphate → Phosphate + H+ + Diisoheptadecanoylphosphatidylglycerol  (cytosol)
   Genes: WNO_RS01510

59. isoheptadecanoyl-cardiolipin synthase
   2 Diisoheptadecanoylphosphatidylglycerol → Glycerol + Isoheptadecanoylcardiolipin (B. subtilis)  (cytosol)

60. 14-methyl-pentadecanoyl-ACP:[acyl-carrier-protein] transferase, EC 2.3.1.0
   CoA + 2 H+ + 14-methyl-pentadecanoyl-ACP ⇌ fa6coa + ACP  (cytosol)
   Genes: WNO_RS01255

61. isohexadecanoyl-1-acylglycerol-3-phosphate O-acyltransferase, EC 2.3.1.51
   fa6coa + 1-isohexadecanoyl-sn-glycerol 3-phosphate → CoA + H+ + 1,2-diisohexadecanoyl-sn-glycerol 3-phosphate  (cytosol)
   Genes: WNO_RS03530

62. isohexadecanoyl-phosphatidate cytidylyltransferase, EC 2.7.7.41
   CTP + 1,2-diisohexadecanoyl-sn-glycerol 3-phosphate ⇌ PPi + H+ + CDP-1,2-diisohexadecanoylglycerol  (cytosol)
   Genes: WNO_RS00500

63. isohexadecanoyl-CDPdiacylglycerol-serine O-phosphatidyltransferase, EC 2.7.8.8
   L-Serine + CDP-1,2-diisohexadecanoylglycerol → CMP + 2 H+ + Diisohexadecanoylphosphatidylserine  (cytosol)
   Genes: WNO_RS04055

64. isohexadecanoyl-phosphatidylserine decarboxylase, EC 4.1.1.65
   2 H+ + Diisohexadecanoylphosphatidylserine ⇌ CO2 + Diisohexadecanoylphosphatidylethanolamine  (cytosol)
   Genes: WNO_RS04060

65. isohexadecanoyl-CDPdiacylglycerol:sn-glycerol-3-phosphate 3-phosphatidyltransferase, EC 2.7.8.5
   Glycerol-3-phosphate + CDP-1,2-diisohexadecanoylglycerol ⇌ CMP + Diisohexadecanoylphosphatidylglycerophosphate  (cytosol)
   Genes: WNO_RS04495

66. isohexadecanoyl-Phosphatidylglycerophosphate phosphohydrolase, EC 3.1.3.27
   H2O + Diisohexadecanoylphosphatidylglycerophosphate → Phosphate + H+ + Diisohexadecanoylphosphatidylglycerol  (cytosol)
   Genes: WNO_RS01510

67. isohexadecanoyl-Diacylglycerol kinase, EC 2.7.1.107
   ATP + 1,2-Diisohexadecanoyl-sn-glycerol ⇌ ADP + 1,2-diisohexadecanoyl-sn-glycerol 3-phosphate  (cytosol)
   Genes: WNO_RS03730

68. isohexadecanoyl-glycerol-3-phosphate O-acyltransferase, EC 2.3.1.15
   Glycerol-3-phosphate + fa6coa → CoA + 1-isohexadecanoyl-sn-glycerol 3-phosphate  (cytosol)
   Genes: WNO_RS04040 and WNO_RS03910

69. 3-methylbutanoyl-CoA:[acyl-carrier-protein] transferase, EC 2.3.1.0
   Isovaleryl-CoA + ACP ⇌ CoA + H+ + isovaleryl-ACP  (cytosol)
   Genes: WNO_RS01255

70. 3-methylbutanoyl-ACP:malonyl-[acyl-carrier-protein] C-acyltransferase (decarboxylating), EC 2.3.1.0
   Malonyl-acyl-carrierprotein- + isovaleryl-ACP → CO2 + ACP + 5-methyl-3-oxo-hexanoyl-ACP  (cytosol)
   Genes: WNO_RS03905 and WNO_RS02195

71. 5-methyl-3-oxo-hexanoyl-ACP:NADP+ oxidoreductase, EC 1.1.1.0
   NADPH + H+ + 5-methyl-3-oxo-hexanoyl-ACP ⇌ NADP + 5-methyl-3-hydroxy-hexanoyl-ACP  (cytosol)
   Genes: WNO_RS04445

72. 5-methyl-3-hydroxy-hexanoyl-ACP hydro-lyase, EC 4.2.1.0
   5-methyl-3-hydroxy-hexanoyl-ACP → H2O + 5-methyl-trans-hex-2-enoyl-ACP  (cytosol)

73. 5-methyl-trans-hex-2-enoyl-ACP:NAD+ oxidoreductase (A-specific), EC 1.3.1.0
   NADH + H+ + 5-methyl-trans-hex-2-enoyl-ACP → NAD + 5-methyl-hexanoyl-ACP  (cytosol)
   Genes: WNO_RS00295

74. 5-methyl-hexanoyl-ACP:malonyl-[acyl-carrier-protein] C-acyltransferase (decarboxylating), EC 2.3.1.0
   Malonyl-acyl-carrierprotein- + 5-methyl-hexanoyl-ACP → CO2 + ACP + 7-methyl-3-oxo-octanoyl-ACP  (cytosol)
   Genes: WNO_RS03905 and WNO_RS02195

75. 7-methyl-3-oxo-octanoyl-ACP:NADP+ oxidoreductase, EC 1.1.1.0
   NADPH + H+ + 7-methyl-3-oxo-octanoyl-ACP ⇌ NADP + 7-methyl-3-hydroxy-octanoyl-ACP  (cytosol)
   Genes: WNO_RS04445

76. 7-methyl-3-hydroxy-octanoyl-ACP hydro-lyase, EC 4.2.1.0
   7-methyl-3-hydroxy-octanoyl-ACP → H2O + 7-methyl-trans-oct-2-enoyl-ACP  (cytosol)

77. 7-methyl-trans-oct-2-enoyl-ACP:NAD+ oxidoreductase (A-specific), EC 1.3.1.0
   NADH + H+ + 7-methyl-trans-oct-2-enoyl-ACP → NAD + 7-methyl-octanoyl-ACP  (cytosol)
   Genes: WNO_RS00295

78. 7-methyl-octanoyl-ACP:malonyl-[acyl-carrier-protein] C-acyltransferase (decarboxylating), EC 2.3.1.0
   Malonyl-acyl-carrierprotein- + 7-methyl-octanoyl-ACP → CO2 + ACP + 9-methyl-3-oxo-decanoyl-ACP  (cytosol)
   Genes: WNO_RS03905 and WNO_RS02195

79. 9-methyl-3-oxo-decanoyl-ACP:NADP+ oxidoreductase, EC 1.1.1.0
   NADPH + H+ + 9-methyl-3-oxo-decanoyl-ACP ⇌ NADP + 9-methyl-3-hydroxy-decanoyl-ACP  (cytosol)
   Genes: WNO_RS04445

80. 9-methyl-3-hydroxy-decanoyl-ACP hydro-lyase, EC 4.2.1.0
   9-methyl-3-hydroxy-decanoyl-ACP → H2O + 9-methyl-trans-dec-2-enoyl-ACP  (cytosol)

81. 9-methyl-trans-dec-2-enoyl-ACP:NAD+ oxidoreductase (A-specific), EC 1.3.1.0
   NADH + H+ + 9-methyl-trans-dec-2-enoyl-ACP → NAD + 9-methyl-decanoyl-ACP  (cytosol)
   Genes: WNO_RS00295

82. 9-methyl-decanoyl-ACP:malonyl-[acyl-carrier-protein] C-acyltransferase (decarboxylating), EC 2.3.1.0
   Malonyl-acyl-carrierprotein- + 9-methyl-decanoyl-ACP → CO2 + ACP + 11-methyl-3-oxo-dodecanoyl-ACP  (cytosol)
   Genes: WNO_RS02195 and WNO_RS03905

83. 11-methyl-3-oxo-dodecanoyl-ACP:NADP+ oxidoreductase, EC 1.1.1.0
   NADPH + H+ + 11-methyl-3-oxo-dodecanoyl-ACP ⇌ NADP + 11-methyl-3-hydroxy-dodecanoyl-ACP  (cytosol)
   Genes: WNO_RS04445

84. 11-methyl-3-hydroxy-dodecanoyl-ACP hydro-lyase, EC 4.2.1.0
   11-methyl-3-hydroxy-dodecanoyl-ACP → H2O + 11-methyl-trans-dodec-2-enoyl-ACP  (cytosol)

85. 11-methyl-trans-dodec-2-enoyl-ACP:NAD+ oxidoreductase (A-specific), EC 1.3.1.0
   NADH + H+ + 11-methyl-trans-dodec-2-enoyl-ACP → NAD + 11-methyl-dodecanoyl-ACP  (cytosol)
   Genes: WNO_RS00295

86. 11-methyl-dodecanoyl-ACP:malonyl-[acyl-carrier-protein] C-acyltransferase (decarboxylating), EC 2.3.1.0
   Malonyl-acyl-carrierprotein- + 11-methyl-dodecanoyl-ACP → CO2 + ACP + 13-methyl-3-oxo-tetra-decanoyl-ACP  (cytosol)
   Genes: WNO_RS03905 and WNO_RS02195